De Novo Triacylglycerol Biosynthesis TG(i-22:0/i-12:0/i-20:0) (SMP0042127, PW043031)

Organism: Homo sapiens
Category: Metabolic

Steps
1. NADH + Dihydroxyacetone phosphate + Hydrogen Ion => NAD + Glycerol 3-phosphate; catalyst: Glycerol-3-phosphate dehydrogenase [NAD(+)], cytoplasmic (GPD1)
2. Isodocosanoyl-CoA + Glycerol 3-phosphate => Coenzyme A + LPA(i-22:0/0:0); catalyst: Glycerol-3-phosphate acyltransferase 1, mitochondrial (GPAM)
3. LPA(i-22:0/0:0) + Isododecanoyl-CoA => Coenzyme A + PA(i-22:0/i-12:0); catalyst: 1-acyl-sn-glycerol-3-phosphate acyltransferase alpha (AGPAT1)
4. Water + PA(i-22:0/i-12:0) => DG(i-22:0/i-12:0/0:0) + Phosphate; catalyst: Phosphatidate phosphatase LPIN1 (LPIN1)
5. DG(i-22:0/i-12:0/0:0) + Isoeicosanoyl-CoA => Coenzyme A + TG(i-22:0/i-12:0/i-20:0); catalyst: Diacylglycerol O-acyltransferase 1 (DGAT1)

Linked pathways
Glycolysis via Dihydroxyacetone phosphate

Proteins
Glycerol-3-phosphate acyltransferase 1, mitochondrial (GPAM, Q9HCL2); Glycerol-3-phosphate dehydrogenase [NAD(+)], cytoplasmic (GPD1, P21695); 1-acyl-sn-glycerol-3-phosphate acyltransferase alpha (AGPAT1, Q99943); Diacylglycerol O-acyltransferase 1 (DGAT1, O75907); Phosphatidate phosphatase LPIN1 (LPIN1, Q14693)

Metabolites
Coenzyme A; DG(i-22:0/i-12:0/0:0); Dihydroxyacetone phosphate; Glycerol 3-phosphate; Hydrogen Ion; Isodocosanoyl-CoA; Isododecanoyl-CoA; Isoeicosanoyl-CoA; LPA(i-22:0/0:0); NAD; NADH; PA(i-22:0/i-12:0); Phosphate; TG(i-22:0/i-12:0/i-20:0); Water

Description
A triglyceride (TG, triacylglycerol, TAG, or triacylglyceride) is an ester derived from glycerol and three fatty acids. Triglycerides are the main constituents of body fat in humans and other animals, as well as vegetable fat. They are also present in the blood to enable the bidirectional transference of adipose fat and blood glucose from the liver, and are a major component of human skin oils. (Wikipedia) De novo biosynthesis of triglycerides is also known as the phosphatidic acid pathway, and it is mainly associated with the liver and adipose tissue. All membrane-localized enzymes are coloured dark green in the image. First, dihydroxyacetone phosphate (or glycerone phosphate) from glycolysis is used by the cytosolic enzyme glycerol-3-phosphate dehydrogenase [NAD(+)] to synthesize sn-glycerol 3-phosphate. Second, the mitochondrial outer membrane enzyme glycerol-3-phosphate acyltransferase esterifies an acyl-group to the sn-1 position of sn-glycerol 3-phosphate to form 1-acyl-sn-glycerol 3-phosphate (lysophosphatidic acid or LPA). The next three steps are localized to the endoplasmic reticulum membrane. The enzyme 1-acyl-sn-glycerol-3-phosphate acyltransferase converts LPA into phosphatidic acid (1,2-diacyl-sn-glycerol 3-phosphate) by esterifying an acyl-group to the sn-2 position of the glycerol backbone. Next, magnesium-dependent phosphatidate phosphatase catalyzes the conversion of phosphatidic acid into diacylglycerol. Last, the enzyme diacylglycerol O-acyltransferase synthesizes triacylglycerol from diacylglycerol and a fatty acyl-CoA.

References
PMID 18238778, PMID 21873652, PMID 16214399, PMID 8944226, PMID 24549054, PMID 7772607, PMID 14702039, PMID 17974005